2015_08_06_model (marichards/methanococcus): Thiamin Biosynthesis
Organism: an organism or community that the file does not name
6 reactions and 4 genes.

- ATP + Toxopyrimidine <-> ADP + 4-Amino-5-phosphomethyl-2-methylpyrimidine in the cytosol. ATP:4-amino-5-hydroxymethyl-2-methylpyrimidine 5-phosphotransferase (EC 2.7.1.49), encoded by mmp1639.
- ATP + 4-Amino-5-phosphomethyl-2-methylpyrimidine <-> ADP + 4-Amino-2-methyl-5-diphosphomethylpyrimidine in the cytosol. ATP:4-amino-2-methyl-5-phosphomethylpyrimidine phosphotransferase (EC 2.7.4.7), encoded by mmp1639.
- H + 4-Amino-2-methyl-5-diphosphomethylpyrimidine + 4-Methyl-5-2-phosphoethyl-thiazole <-> PPi + Thiamine_phosphate in the cytosol. 2-Methyl-4-amino-5-hydroxymethylpyrimidine-diphosphate:4-methyl-5- (EC 2.5.1.3), encoded by mmp1139.
- ATP + Thiamine_phosphate <-> ADP + TPP in the cytosol. ATP:thiamin-phosphate phosphotransferase (EC 2.7.4.16), encoded by mmp1124.
- ATP + 4-Methyl-5-2-hydroxyethyl-thiazole <-> ADP + 4-Methyl-5-2-phosphoethyl-thiazole in the cytosol. ATP:4-methyl-5-(2-hydroxyethyl)-thiazole 2-phosphotransferase (EC 2.7.1.50), encoded by mmp1138.
- ATP + Thiamin -> ADP + Thiamine_phosphate in the cytosol. ATP:thiamine phosphotransferase (EC 2.7.1.89), no gene assigned.

Genes: mmp1639, mmp1139, mmp1124, mmp1138